Metabolic pathways - Lynx rufus (bobcat) (part 11 of 14)
KEGG pathway lruf01100
Organism: Lynx rufus (bobcat) (Eukaryotes > Animals > Mammals > Carnivora)
Genes are placed on KEGG's reference pathway by orthology. The organism may not use every step.

[Further reactions]
  N-Acylsphingosine <=> Ceramide 1-phosphate. Ceramide 1-phosphate + H2O <=> N-Acylsphingosine + Orthophosphate (R06522, EC 3.1.3.4). Catalysed by phospholipid phosphatase: PLPP3, PLPP1, PLPP2; sphingosine-1-phosphate phosphatase 1: SGPP1; sphingosine-1-phosphate phosphotase 2: SGPP2.
  N-Acylsphingosine <=> Sphingomyelin. N-Acylsphingosine + Phosphatidylcholine <=> Sphingomyelin + 1,2-Diacyl-sn-glycerol (R08969, EC 2.7.8.27). Catalysed by sphingomyelin synthase / ceramide phosphoethanolamine synthase / phosphatidylethanolamine phospholipase C: SGMS1 (124518706), SGMS2 (124520963).
  S-(Hydroxymethyl)glutathione <=> S-Formylglutathione. S-(Hydroxymethyl)glutathione + NAD+ <=> S-Formylglutathione + NADH + H+ (R06983, EC 1.1.1.284). Catalysed by S-(hydroxymethyl)glutathione dehydrogenase / alcohol dehydrogenase: 124520876.
  S-Formylglutathione <=> Formate. S-Formylglutathione + H2O <=> Formate + Glutathione (R00527, EC 3.1.2.12). Catalysed by S-formylglutathione hydrolase: ESD (124512336).
  (GlcNAc)2 (Man)5 (Asn)1 <=> (GlcNAc)3 (Man)5 (Asn)1. UDP-N-acetyl-D-glucosamine + G00012 <=> UDP + G00013 (R05983, EC 2.4.1.101). Catalysed by alpha-1,3-mannosyl-glycoprotein beta-1,2-N-acetylglucosaminyltransferase: MGAT1 (124514451).
  (GalNAc)2 (GlcA)1 (S)2 <=> DWA-2. G12336 + H2O <=> DWA-2 + N-Acetylgalactosamine 4-sulfate (R07825, EC 3.2.1.35). Catalysed by hyaluronoglucosaminidase: 124523195, SPAM1, 124523699, HYAL3, HYAL1, HYAL2.
  Molybdoenzyme molybdenum cofactor <=> Thio-molybdenum cofactor. Molybdoenzyme molybdenum cofactor + L-Cysteine + Reduced acceptor + H+ <=> Thio-molybdenum cofactor + L-Alanine + H2O + Acceptor (R11583, EC 2.8.1.9). Catalysed by molybdenum cofactor sulfurtransferase: MOCOS (124517527).
  Dopamine <=> 3,4-Dihydroxyphenylacetaldehyde. Dopamine + H2O + Oxygen <=> 3,4-Dihydroxyphenylacetaldehyde + Ammonia + Hydrogen peroxide (R04300, EC 1.4.3.21, 1.4.3.4). Catalysed by monoamine oxidase: MAOB, MAOA; primary-amine oxidase: AOC2, AOC3, 124522237.
  Dopamine <=> 3-Methoxytyramine. S-Adenosyl-L-methionine + Dopamine <=> S-Adenosyl-L-homocysteine + 3-Methoxytyramine (R04301, EC 2.1.1.6). Catalysed by catechol O-methyltransferase: TOMT (124505323), COMT (124525717).
  3-Methoxytyramine <=> 3-Methoxy-4-hydroxyphenylacetaldehyde. 3-Methoxytyramine + H2O + Oxygen <=> 3-Methoxy-4-hydroxyphenylacetaldehyde + Hydrogen peroxide + Ammonia (R04890, EC 1.4.3.4). Catalysed by monoamine oxidase: MAOB, MAOA.
  3-Methoxy-4-hydroxyphenylacetaldehyde <=> Homovanillate. 3-Methoxy-4-hydroxyphenylacetaldehyde + NAD+ + H2O <=> Homovanillate + NADH + H+ (R04888, EC 1.2.1.5). Catalysed by aldehyde dehydrogenase (NAD(P)+): ALDH3B1, 124505161, ALDH3A1.
  Homovanillate <=> 3,4-Dihydroxyphenylacetate. S-Adenosyl-L-methionine + 3,4-Dihydroxyphenylacetate <=> S-Adenosyl-L-homocysteine + Homovanillate (R03304, EC 2.1.1.6). Catalysed by catechol O-methyltransferase: TOMT, COMT.
  3-Methoxy-4-hydroxyphenylacetaldehyde <=> Homovanillate. 3-Methoxy-4-hydroxyphenylacetaldehyde + NADP+ + H2O <=> Homovanillate + NADPH + H+ (R04889, EC 1.2.1.5). Catalysed by aldehyde dehydrogenase (NAD(P)+): ALDH3B1, 124505161, ALDH3A1.
  gamma-L-Glutamyl-L-cysteine <=> 5-Oxoproline + L-Cysteine (R02743, EC 4.3.2.9). Catalysed by gamma-glutamylcyclotransferase: GGCT (124524955).
  5-Oxoproline <=> L-Glutamate. ATP + 5-Oxoproline + 2 H2O <=> ADP + Orthophosphate + L-Glutamate (R00251, EC 3.5.2.9). Catalysed by 5-oxoprolinase (ATP-hydrolysing): OPLAH (124507875).
  Propanoate <=> Propanoyl-CoA. ATP + Propanoate + CoA <=> AMP + Diphosphate + Propanoyl-CoA (R00925, EC 6.2.1.1, 6.2.1.17). Catalysed by acetyl-CoA synthetase: ACSS1, ACSS2; propionyl-CoA synthetase: ACSS3 (124502264).
  D-Tagatose 6-phosphate <=> D-Tagatose 1,6-bisphosphate. D-Tagatose 6-phosphate + ATP <=> D-Tagatose 1,6-bisphosphate + ADP (R03236, EC 2.7.1.11). Catalysed by 6-phosphofructokinase 1: PFKM, PFKP, PFKL.
  D-Tagatose 6-phosphate <=> D-Tagatose 1,6-bisphosphate. CTP + D-Tagatose 6-phosphate <=> CDP + D-Tagatose 1,6-bisphosphate (R03237, EC 2.7.1.11). Catalysed by 6-phosphofructokinase 1: PFKM, PFKP, PFKL.
  D-Tagatose 6-phosphate <=> D-Tagatose 1,6-bisphosphate. UTP + D-Tagatose 6-phosphate <=> UDP + D-Tagatose 1,6-bisphosphate (R03238, EC 2.7.1.11). Catalysed by 6-phosphofructokinase 1: PFKM, PFKP, PFKL.
  D-Tagatose 6-phosphate <=> D-Tagatose 1,6-bisphosphate. ITP + D-Tagatose 6-phosphate <=> IDP + D-Tagatose 1,6-bisphosphate (R03239, EC 2.7.1.11). Catalysed by 6-phosphofructokinase 1: PFKM, PFKP, PFKL.
  D-myo-Inositol 1,4,5-trisphosphate <=> 1D-myo-Inositol 1,4-bisphosphate. D-myo-Inositol 1,4,5-trisphosphate + H2O <=> 1D-myo-Inositol 1,4-bisphosphate + Orthophosphate (R03394, EC 3.1.3.56). Catalysed by inositol polyphosphate 5-phosphatase INPP5A: INPP5A; inositol polyphosphate 5-phosphatase INPP5J/K: INPP5K, INPP5J.
  1D-myo-Inositol 1,4-bisphosphate <=> myo-Inositol 4-phosphate. 1D-myo-Inositol 1,4-bisphosphate + H2O <=> myo-Inositol 4-phosphate + Orthophosphate (R03393, EC 3.1.3.57). Catalysed by inositol polyphosphate 1-phosphatase: INPP1.
  myo-Inositol 4-phosphate <=> myo-Inositol. myo-Inositol 4-phosphate + H2O <=> myo-Inositol + Orthophosphate (R01186, EC 3.1.3.25). Catalysed by myo-inositol-1(or 4)-monophosphatase: IMPA1, IMPA2.
  D-myo-Inositol 1,4,5-trisphosphate <=> 1D-myo-Inositol 1,3,4,5-tetrakisphosphate. 1D-myo-Inositol 1,3,4,5-tetrakisphosphate + H2O <=> D-myo-Inositol 1,4,5-trisphosphate + Orthophosphate (R03434, EC 3.1.3.62). Catalysed by multiple inositol-polyphosphate phosphatase / 2,3-bisphosphoglycerate 3-phosphatase: MINPP1.
  1D-myo-Inositol 1,3,4,5-tetrakisphosphate <=> 1D-myo-Inositol 1,3,4-trisphosphate. ATP + 1D-myo-Inositol 1,3,4-trisphosphate <=> ADP + 1D-myo-Inositol 1,3,4,5-tetrakisphosphate (R03428, EC 2.7.1.159). Catalysed by inositol-1,3,4-trisphosphate 5/6-kinase / inositol-tetrakisphosphate 1-kinase: ITPK1.
  D-myo-Inositol 1,4,5-trisphosphate <=> 1D-myo-Inositol 1,4,5,6-tetrakisphosphate. ATP + D-myo-Inositol 1,4,5-trisphosphate <=> ADP + 1D-myo-Inositol 1,4,5,6-tetrakisphosphate (R05800, EC 2.7.1.151). Catalysed by inositol-polyphosphate multikinase: IPMK.
  1D-myo-Inositol 1,4,5,6-tetrakisphosphate <=> 1D-myo-Inositol 1,3,4,5,6-pentakisphosphate. ATP + 1D-myo-Inositol 1,4,5,6-tetrakisphosphate <=> ADP + 1D-myo-Inositol 1,3,4,5,6-pentakisphosphate (R05801, EC 2.7.1.151). Catalysed by inositol-polyphosphate multikinase: IPMK.
  Putrescine <=> 4-Aminobutyraldehyde. Putrescine + Oxygen + H2O <=> 4-Aminobutyraldehyde + Ammonia + Hydrogen peroxide (R01151, EC 1.4.3.22). Catalysed by diamine oxidase: AOC1.
  4-Aminobutyraldehyde <=> 4-Aminobutanoate. 4-Aminobutyraldehyde + NADP+ + H2O <=> 4-Aminobutanoate + NADPH + H+ (R01986, EC 1.2.1.3). Catalysed by aldehyde dehydrogenase (NAD+): ALDH16A1, ALDH2, ALDH3A2, ALDH1B1; aldehyde dehydrogenase family 9 member A1: ALDH9A1; aldehyde dehydrogenase family 7 member A1: ALDH7A1.
  4-Aminobutyraldehyde <=> 4-Aminobutanoate. 4-Aminobutyraldehyde + NAD+ + H2O <=> 4-Aminobutanoate + NADH + H+ (R02549, EC 1.2.1.3). Catalysed by aldehyde dehydrogenase (NAD+): ALDH16A1, ALDH2, ALDH3A2, ALDH1B1; aldehyde dehydrogenase family 9 member A1: ALDH9A1; aldehyde dehydrogenase family 7 member A1: ALDH7A1.
  N-Methylputrescine <=> 1-Methylpyrrolinium. N-Methylputrescine + Oxygen + H+ <=> 1-Methylpyrrolinium + Hydrogen peroxide + Ammonia (R04027, EC 1.4.3.21). Catalysed by primary-amine oxidase: AOC2, AOC3, 124522237.
  Putrescine <=> N-Acetylputrescine. Acetyl-CoA + Putrescine <=> CoA + N-Acetylputrescine (R01154, EC 2.3.1.57). Catalysed by diamine N-acetyltransferase: SAT1 (124509418), SAT2 (124519596).
  Spermidine <=> Spermine. S-Adenosylmethioninamine + Spermidine <=> 5'-Methylthioadenosine + Spermine (R02869, EC 2.5.1.22). Catalysed by spermine synthase: SMS (124509410).
  5-Hydroxy-N-formylkynurenine <=> 5-Hydroxykynurenine. 5-Hydroxy-N-formylkynurenine + H2O <=> 5-Hydroxykynurenine + Formate (R04911, EC 3.5.1.9). Catalysed by arylformamidase: AFMID.
  L-Noradrenaline <=> 3,4-Dihydroxymandelaldehyde. L-Noradrenaline + H2O + Oxygen <=> 3,4-Dihydroxymandelaldehyde + Ammonia + Hydrogen peroxide (R02532, EC 1.4.3.4). Catalysed by monoamine oxidase: MAOB, MAOA.
  3,4-Dihydroxymandelaldehyde <=> L-Adrenaline. L-Adrenaline + H2O + Oxygen <=> 3,4-Dihydroxymandelaldehyde + Methylamine + Hydrogen peroxide (R02919, EC 1.4.3.4). Catalysed by monoamine oxidase: MAOB, MAOA.
  L-Adrenaline <=> L-Metanephrine. S-Adenosyl-L-methionine + L-Adrenaline <=> S-Adenosyl-L-homocysteine + L-Metanephrine (R02920, EC 2.1.1.6). Catalysed by catechol O-methyltransferase: TOMT, COMT.
  L-Metanephrine <=> 3-Methoxy-4-hydroxyphenylglycolaldehyde. L-Metanephrine + H2O + Oxygen <=> 3-Methoxy-4-hydroxyphenylglycolaldehyde + Hydrogen peroxide + Methylamine (R04894, EC 1.4.3.4). Catalysed by monoamine oxidase: MAOB, MAOA.
  3-Methoxy-4-hydroxyphenylglycolaldehyde <=> 3-Methoxy-4-hydroxymandelate. 3-Methoxy-4-hydroxyphenylglycolaldehyde + NAD+ + H2O <=> 3-Methoxy-4-hydroxymandelate + NADH + H+ (R04891, EC 1.2.1.5). Catalysed by aldehyde dehydrogenase (NAD(P)+): ALDH3B1, 124505161, ALDH3A1.
  3-Methoxy-4-hydroxyphenylglycolaldehyde <=> 3-Methoxy-4-hydroxymandelate. 3-Methoxy-4-hydroxyphenylglycolaldehyde + NADP+ + H2O <=> 3-Methoxy-4-hydroxymandelate + NADPH + H+ (R04892, EC 1.2.1.5). Catalysed by aldehyde dehydrogenase (NAD(P)+): ALDH3B1, 124505161, ALDH3A1.
  3,4-Dihydroxymandelaldehyde <=> 3,4-Dihydroxyphenylethyleneglycol. 3,4-Dihydroxyphenylethyleneglycol + NAD+ <=> 3,4-Dihydroxymandelaldehyde + NADH + H+ (R04880, EC 1.1.1.1). Catalysed by S-(hydroxymethyl)glutathione dehydrogenase / alcohol dehydrogenase: 124520876; alcohol dehydrogenase 1/7: 124520933; alcohol dehydrogenase 4: 124520752.
  3,4-Dihydroxyphenylethyleneglycol <=> 3-Methoxy-4-hydroxyphenylethyleneglycol. S-Adenosyl-L-methionine + 3,4-Dihydroxyphenylethyleneglycol <=> S-Adenosyl-L-homocysteine + 3-Methoxy-4-hydroxyphenylethyleneglycol (R04881, EC 2.1.1.6). Catalysed by catechol O-methyltransferase: TOMT, COMT.
  3,4-Dihydroxymandelaldehyde <=> 3,4-Dihydroxymandelate. 3,4-Dihydroxymandelaldehyde + NAD+ + H2O <=> 3,4-Dihydroxymandelate + NADH + H+ (R04882, EC 1.2.1.5). Catalysed by aldehyde dehydrogenase (NAD(P)+): ALDH3B1, 124505161, ALDH3A1.
  3,4-Dihydroxymandelate <=> 3-Methoxy-4-hydroxymandelate. S-Adenosyl-L-methionine + 3,4-Dihydroxymandelate <=> S-Adenosyl-L-homocysteine + 3-Methoxy-4-hydroxymandelate (R04887, EC 2.1.1.6). Catalysed by catechol O-methyltransferase: TOMT, COMT.
  3,4-Dihydroxymandelaldehyde <=> 3,4-Dihydroxymandelate. 3,4-Dihydroxymandelaldehyde + NADP+ + H2O <=> 3,4-Dihydroxymandelate + NADPH + H+ (R04883, EC 1.2.1.5). Catalysed by aldehyde dehydrogenase (NAD(P)+): ALDH3B1, 124505161, ALDH3A1.
  L-Noradrenaline <=> L-Normetanephrine. S-Adenosyl-L-methionine + L-Noradrenaline <=> S-Adenosyl-L-homocysteine + L-Normetanephrine (R02534, EC 2.1.1.6). Catalysed by catechol O-methyltransferase: TOMT, COMT.
  L-Normetanephrine <=> 3-Methoxy-4-hydroxyphenylglycolaldehyde. L-Normetanephrine + H2O + Oxygen <=> 3-Methoxy-4-hydroxyphenylglycolaldehyde + Ammonia + Hydrogen peroxide (R04893, EC 1.4.3.4). Catalysed by monoamine oxidase: MAOB, MAOA.
  L-Glutamate 5-semialdehyde <=> L-Glutamate. L-Glutamate 5-semialdehyde + NAD+ + H2O <=> L-Glutamate + NADH + H+ (R00245, EC 1.2.1.88). Catalysed by 1-pyrroline-5-carboxylate dehydrogenase: ALDH4A1.
  3'-Phosphoadenylyl sulfate <=> Adenylyl sulfate. 3'-Phosphoadenylyl sulfate + H2O <=> Adenylyl sulfate + Orthophosphate (R00508, EC 3.1.3.7). Catalysed by 3'(2'), 5'-bisphosphate nucleotidase: BPNT1 (124509939); Golgi-resident PAP phosphatase: BPNT2 (124507660).
  D-Galactose <=> Galactitol. D-Galactose + NADH + H+ <=> Galactitol + NAD+ (R01093, EC 1.1.1.21). Catalysed by aldehyde reductase: AKR1B1.
  D-Galactose <=> Galactitol. D-Galactose + NADPH + H+ <=> Galactitol + NADP+ (R01095, EC 1.1.1.21). Catalysed by aldehyde reductase: AKR1B1.
  UDP-alpha-D-galactose <=> Lactose. UDP-alpha-D-galactose + D-Glucose <=> UDP + Lactose (R00503, EC 2.4.1.22). Catalysed by alpha-lactalbumin: LALBA (124502584); beta-1,4-galactosyltransferase 1: B4GALT1; beta-1,4-galactosyltransferase 2: B4GALT2.
  Lactose <=> alpha-D-Glucose + D-Galactose. Lactose + H2O <=> alpha-D-Glucose + D-Galactose (R01678, EC 3.2.1.108, 3.2.1.23). Catalysed by lactase-phlorizin hydrolase: LCT (124516018); beta-galactosidase: GLB1.
  Raffinose <=> Sucrose. Raffinose + H2O <=> D-Galactose + Sucrose (R01103, EC 3.2.1.22). Catalysed by alpha-galactosidase: GLA (124509581).
  Melibiose <=> D-Glucose. Melibiose + H2O <=> D-Galactose + D-Glucose (R01101, EC 3.2.1.22). Catalysed by alpha-galactosidase: GLA.
  D-Gal alpha 1->6D-Gal alpha 1->6D-Glucose <=> D-Galactose. D-Gal alpha 1->6D-Gal alpha 1->6D-Glucose + H2O <=> D-Galactose + Melibiose (R05549, EC 3.2.1.22). Catalysed by alpha-galactosidase: GLA.
  Raffinose <=> Stachyose. Stachyose + H2O <=> Raffinose + D-Galactose (R03634, EC 3.2.1.22). Catalysed by alpha-galactosidase: GLA.
  1-Alkyl-2-acylglycerol <=> 1-Alkyl-2-acylglycerophosphoethanolamine. CDP-ethanolamine + 1-Alkyl-2-acylglycerol <=> CMP + 1-Alkyl-2-acylglycerophosphoethanolamine (R06364, EC 2.7.8.1). Catalysed by ethanolaminephosphotransferase: SELENOI; choline/ethanolamine phosphotransferase: CEPT1.
  sn-Glycerol 3-phosphate <=> Glycerone phosphate. sn-Glycerol 3-phosphate + NAD+ <=> Glycerone phosphate + NADH + H+ (R00842, EC 1.1.1.8). Catalysed by glycerol-3-phosphate dehydrogenase (NAD+): GPD1 (124502170), GPD1L (124526320).
  sn-Glycerol 3-phosphate <=> Glycerol. ATP + Glycerol <=> ADP + sn-Glycerol 3-phosphate (R00847, EC 2.7.1.30). Catalysed by glycerol kinase: GK (124509431), GK2 (124521034), 124528786.
  sn-Glycerol 3-phosphate <=> Glycerone phosphate. sn-Glycerol 3-phosphate + FAD <=> Glycerone phosphate + FADH2 (R00848, EC 1.1.5.3). Catalysed by glycerol-3-phosphate dehydrogenase: GPD2 (124514710).
  Acylglycerone phosphate <=> O-Alkylglycerone phosphate. Acylglycerone phosphate + Long-chain alcohol <=> O-Alkylglycerone phosphate + Long-chain acid anion (R04311, EC 2.5.1.26). Catalysed by alkyldihydroxyacetonephosphate synthase: AGPS (124515518).
  1-Alkyl-2-acetyl-sn-glycerol <=> 2-Acetyl-1-alkyl-sn-glycero-3-phosphocholine. CDP-choline + 1-Alkyl-2-acetyl-sn-glycerol <=> CMP + 2-Acetyl-1-alkyl-sn-glycero-3-phosphocholine (R04321, EC 2.7.8.2). Catalysed by diacylglycerol cholinephosphotransferase: CHPT1; choline/ethanolamine phosphotransferase: CEPT1.
  2-Acetyl-1-alkyl-sn-glycero-3-phosphocholine <=> 1-Organyl-2-lyso-sn-glycero-3-phosphocholine. Acetyl-CoA + 1-Organyl-2-lyso-sn-glycero-3-phosphocholine <=> CoA + 2-Acetyl-1-alkyl-sn-glycero-3-phosphocholine (R03437, EC 2.3.1.67). Catalysed by lysophosphatidylcholine acyltransferase / lyso-PAF acetyltransferase: LPCAT2 (124511321), LPCAT1 (124522707); lysophospholipid acyltransferase: LPCAT4 (124508745).
  1-Organyl-2-lyso-sn-glycero-3-phosphocholine <=> 1-Radyl-2-acyl-sn-glycero-3-phosphocholine. Acyl-CoA + 1-Organyl-2-lyso-sn-glycero-3-phosphocholine <=> CoA + 1-Radyl-2-acyl-sn-glycero-3-phosphocholine (R03438, EC 2.3.1.23). Catalysed by lysophosphatidylcholine acyltransferase / lyso-PAF acetyltransferase: LPCAT2, LPCAT1.
  1-Organyl-2-lyso-sn-glycero-3-phosphocholine <=> 1-Radyl-2-acyl-sn-glycero-3-phosphocholine. 1-Radyl-2-acyl-sn-glycero-3-phosphocholine + H2O <=> 1-Organyl-2-lyso-sn-glycero-3-phosphocholine + Carboxylate (R07387, EC 3.1.1.4). Catalysed by secretory phospholipase A2: PLA2G12B, PLA2G2C, 124514600, PLA2G2F, 124514894, 124515784, 124517707, PLA2G3, PLA2G1B; phospholipase B1, membrane-associated: PLB1; cytosolic phospholipase A2: PLA2G4F, PLA2G4D, PLA2G4E, PLA2G4B, PLA2G4A; calcium-independent phospholipase A2: PLA2G6; HRAS-like suppressor 3: 124504751, 124506104.
  2-Acetyl-1-alkyl-sn-glycero-3-phosphocholine <=> 1-Organyl-2-lyso-sn-glycero-3-phosphocholine. 2-Acetyl-1-alkyl-sn-glycero-3-phosphocholine + H2O <=> 1-Organyl-2-lyso-sn-glycero-3-phosphocholine + Acetate (R04452, EC 3.1.1.47). Catalysed by platelet-activating factor acetylhydrolase: PAFAH2 (124515019), PLA2G7 (124528763); platelet-activating factor acetylhydrolase IB subunit alpha: PAFAH1B1 (124512948); platelet-activating factor acetylhydrolase IB subunit beta/gamma: PAFAH1B2 (124505085), PAFAH1B3 (124511795).
  1,2-Diacyl-sn-glycerol <=> Phosphatidate. ATP + 1,2-Diacyl-sn-glycerol <=> ADP + Phosphatidate (R02240, EC 2.7.1.107). Catalysed by diacylglycerol kinase (ATP): DGKA (124501288), DGKZ (124504644), DGKK (124509151), DGKH (124512618), DGKE (124513207), DGKD (124516636), DGKQ (124522648), DGKB (124524242), DGKI (124524830), DGKG (124526935).
  N-Acetyl-D-glucosamine 6-phosphate <=> D-Glucosamine 6-phosphate. N-Acetyl-D-glucosamine 6-phosphate + H2O <=> D-Glucosamine 6-phosphate + Acetate (R02059, EC 3.5.1.25). Catalysed by N-acetylglucosamine-6-phosphate deacetylase: AMDHD2 (124525547).
  cis-4-Hydroxy-D-proline <=> 1-Pyrroline-4-hydroxy-2-carboxylate. cis-4-Hydroxy-D-proline + Oxygen <=> 1-Pyrroline-4-hydroxy-2-carboxylate + Hydrogen peroxide (R04221, EC 1.4.3.3). Catalysed by D-amino-acid oxidase: DAO.
  3-(Methylthio)propanoate <=> 1,2-Dihydroxy-5-(methylthio)pent-1-en-3-one. 1,2-Dihydroxy-5-(methylthio)pent-1-en-3-one + Oxygen <=> 3-(Methylthio)propanoate + Formate + CO (R07363, EC 1.13.11.53). Catalysed by 1,2-dihydroxy-3-keto-5-methylthiopentene dioxygenase: ADI1.
  Ethylene oxide <=> Ethylene glycol. Ethylene oxide + H2O <=> Ethylene glycol (R05842, EC 3.3.2.10). Catalysed by soluble epoxide hydrolase / lipid-phosphate phosphatase: EPHX2 (124520826).
  1-Diphosinositol pentakisphosphate <=> 1D-myo-Inositol 1,5-bis(diphosphate) 2,3,4,6-tetrakisphosphate. ATP + 1-Diphosinositol pentakisphosphate <=> ADP + 1D-myo-Inositol 1,5-bis(diphosphate) 2,3,4,6-tetrakisphosphate (R10548, EC 2.7.4.21). Catalysed by inositol-hexakisphosphate 5-kinase: IP6K1 (124522987), IP6K3 (124528060).
  Phytic acid <=> 5-PP-InsP5. ATP + Phytic acid <=> ADP + 5-PP-InsP5 (R09087, EC 2.7.4.21). Catalysed by inositol-hexakisphosphate 5-kinase: IP6K1, IP6K3.
  Calcidiol <=> Secalciferol. Calcidiol + 2 Reduced adrenal ferredoxin + 2 H+ + Oxygen <=> Secalciferol + 2 Oxidized adrenal ferredoxin + H2O (R09516, EC 1.14.15.16). Catalysed by vitamin D3 24-hydroxylase: 124504391.
  Calcitriol <=> Calcitetrol. Calcitriol + 2 Reduced adrenal ferredoxin + 2 H+ + Oxygen <=> Calcitetrol + 2 Oxidized adrenal ferredoxin + H2O (R09515, EC 1.14.15.16). Catalysed by vitamin D3 24-hydroxylase: 124504391.
  1-Acylglycerol <=> 1-Acyl-sn-glycerol 3-phosphate. ATP + 1-Acylglycerol <=> ADP + 1-Acyl-sn-glycerol 3-phosphate (R02757, EC 2.7.1.94). Catalysed by acylglycerol kinase: AGK (124523225).
  1-Acylglycerol <=> 1,2-Diacyl-sn-glycerol. Acyl-CoA + 1-Acylglycerol <=> CoA + 1,2-Diacyl-sn-glycerol (R03755, EC 2.3.1.22). Catalysed by 2-acylglycerol O-acyltransferase 3: MOGAT3; 2-acylglycerol O-acyltransferase 2: MOGAT2 (124505628); 2-acylglycerol O-acyltransferase 1: MOGAT1 (124514318).
  1-Acylglycerol <=> 1,2-Diacyl-sn-glycerol. 2,3-Dehydroacyl-CoA + 1-Acylglycerol <=> CoA + 1,2-Diacyl-sn-glycerol (R03756, EC 2.3.1.22). Catalysed by 2-acylglycerol O-acyltransferase 3: MOGAT3; 2-acylglycerol O-acyltransferase 2: MOGAT2; 2-acylglycerol O-acyltransferase 1: MOGAT1.
  Lactosylceramide <=> Globotriaosylceramide. H2O + Globotriaosylceramide <=> D-Galactose + Lactosylceramide (R05961, EC 3.2.1.22). Catalysed by alpha-galactosidase: GLA.
  Globotriaosylceramide <=> Globoside. H2O + Globoside <=> N-Acetyl-D-galactosamine + Globotriaosylceramide (R05963, EC 3.2.1.52). Catalysed by hexosaminidase: HEXA, HEXB.
  Globoside <=> Galactosylgloboside. UDP-D-galactose + Globoside <=> UDP + Galactosylgloboside (R05964, EC 2.4.1.-). Catalysed by beta-1,3-galactosyltransferase 5: B3GALT5.
  Galactosylgloboside <=> Monosialylgalactosylgloboside. CMP-N-acetylneuraminate + Galactosylgloboside <=> CMP + Monosialylgalactosylgloboside (R05967, EC 2.4.3.2). Catalysed by beta-galactoside alpha-2,3-sialyltransferase (sialyltransferase 4A): ST3GAL1; beta-galactoside alpha-2,3-sialyltransferase (sialyltransferase 4B): ST3GAL2.
  Monosialylgalactosylgloboside <=> V3(NeuAc)2-Gb5Cer. Monosialylgalactosylgloboside + CMP-N-acetylneuraminate <=> V3(NeuAc)2-Gb5Cer + CMP (R13175, EC 2.4.3.8). Catalysed by alpha-N-acetylneuraminate alpha-2,8-sialyltransferase (sialyltransferase 8A): ST8SIA1.
  Globoside <=> IV4-alpha-Gal-Gb4Cer. UDP-D-galactose + Globoside <=> UDP + IV4-alpha-Gal-Gb4Cer (R11376, EC 2.4.1.228). Catalysed by lactosylceramide 4-alpha-galactosyltransferase: A4GALT.
  IV4-alpha-Gal-Gb4Cer <=> NORint. UDP-N-acetyl-D-galactosamine + IV4-alpha-Gal-Gb4Cer <=> UDP + NORint (R11379, EC 2.4.1.79). Catalysed by galactosylgalactosylglucosylceramide beta-D-acetylgalactosaminyltransferase: B3GALNT1.
  NORint <=> NOR2 antigen. UDP-D-galactose + NORint <=> UDP + NOR2 antigen (R11377, EC 2.4.1.228). Catalysed by lactosylceramide 4-alpha-galactosyltransferase: A4GALT.
  Lactosylceramide <=> iGb3-Cer. UDP-D-galactose + Lactosylceramide <=> UDP + iGb3-Cer (R11320, EC 2.4.1.87). Catalysed by alpha-1,3-galactosyltransferase 2: A3GALT2 (124514376).
  GM3 <=> GM2. UDP-N-acetyl-D-galactosamine + GM3 <=> UDP + GM2 (R05939, EC 2.4.1.92). Catalysed by (N-Acetylneuraminyl)-galactosylglucosylceramide N-acetylgalactosaminyltransferase: B4GALNT1 (124502179).
  GM2 <=> GM1. UDP-D-galactose + GM2 <=> UDP + GM1 (R05941, EC 2.4.1.62). Catalysed by ganglioside galactosyltransferase: B3GALT4 (124528317).
  GM1 <=> GD1a. CMP-N-acetylneuraminate + GM1 <=> CMP + GD1a (R05942, EC 2.4.3.2). Catalysed by beta-galactoside alpha-2,3-sialyltransferase (sialyltransferase 4A): ST3GAL1; beta-galactoside alpha-2,3-sialyltransferase (sialyltransferase 4B): ST3GAL2.
  GD1a <=> GT1a. CMP-N-acetylneuraminate + GD1a <=> CMP + GT1a (R05943, EC 2.4.3.-). Catalysed by alpha-N-acetyl-neuraminate alpha-2,8-sialyltransferase (sialyltransferase 8E): ST8SIA5.
  GM2 <=> GM1. GM1 + H2O <=> GM2 + D-Galactose (R06010, EC 3.2.1.23). Catalysed by beta-galactosidase: GLB1.
  GM3 <=> GM2. GM2 + H2O <=> GM3 + N-Acetyl-D-galactosamine (R06004, EC 3.2.1.52). Catalysed by hexosaminidase: HEXA, HEXB.
  GD3 <=> GD2. UDP-N-acetyl-D-galactosamine + GD3 <=> UDP + GD2 (R05946, EC 2.4.1.92). Catalysed by (N-Acetylneuraminyl)-galactosylglucosylceramide N-acetylgalactosaminyltransferase: B4GALNT1.
  GD2 <=> GD1b. UDP-D-galactose + GD2 <=> UDP + GD1b (R05948, EC 2.4.1.62). Catalysed by ganglioside galactosyltransferase: B3GALT4.
  GD1b <=> GT1b. CMP-N-acetylneuraminate + GD1b <=> CMP + GT1b (R05949, EC 2.4.3.2). Catalysed by beta-galactoside alpha-2,3-sialyltransferase (sialyltransferase 4A): ST3GAL1; beta-galactoside alpha-2,3-sialyltransferase (sialyltransferase 4B): ST3GAL2.
  GT1b <=> GQ1b. CMP-N-acetylneuraminate + GT1b <=> CMP + GQ1b (R05950, EC 2.4.99.-). Catalysed by alpha-N-acetyl-neuraminate alpha-2,8-sialyltransferase (sialyltransferase 8E): ST8SIA5.
  GT3 <=> GT2. UDP-N-acetyl-D-galactosamine + GT3 <=> UDP + GT2 (R05952, EC 2.4.1.92). Catalysed by (N-Acetylneuraminyl)-galactosylglucosylceramide N-acetylgalactosaminyltransferase: B4GALNT1.
  GT2 <=> GT1c. UDP-D-galactose + GT2 <=> UDP + GT1c (R05953, EC 2.4.1.62). Catalysed by ganglioside galactosyltransferase: B3GALT4.
  Choline phosphate <=> Choline. Choline phosphate + H2O <=> Choline + Orthophosphate (R06871, EC 3.1.3.75). Catalysed by phosphoethanolamine/phosphocholine phosphatase: PHOSPHO1 (124513258).
  Phosphatidylethanolamine <=> Phosphatidate. Phosphatidylethanolamine + H2O <=> Ethanolamine + Phosphatidate (R02051, EC 3.1.4.4). Catalysed by phospholipase D1/2: PLD2, PLD1; phospholipase D3/4: PLD3, PLD4.
  Phosphatidylethanolamine <=> Phosphatidylserine. Phosphatidylethanolamine + L-Serine <=> Phosphatidylserine + Ethanolamine (R07376, EC 2.7.8.29). Catalysed by phosphatidylserine synthase 2: PTDSS2 (124527511).
  CDP-diacylglycerol <=> Phosphatidylglycerophosphate. CDP-diacylglycerol + sn-Glycerol 3-phosphate <=> CMP + Phosphatidylglycerophosphate (R01801, EC 2.7.8.5). Catalysed by CDP-diacylglycerol---glycerol-3-phosphate 3-phosphatidyltransferase: PGS1 (124522493).
  CDP-diacylglycerol + Phosphatidylglycerol <=> Cardiolipin. Phosphatidylglycerol + CDP-diacylglycerol <=> Cardiolipin + CMP (R02030, EC 2.7.8.41). Catalysed by cardiolipin synthase (CMP-forming): CRLS1 (124503729).
  D-Glucose 6-phosphate <=> D-Glucose. ATP + D-Glucose <=> ADP + D-Glucose 6-phosphate (R00299, EC 2.7.1.1, 2.7.1.2). Catalysed by hexokinase: HK2, HKDC1, HK1, HK3; glucokinase: GCK.
  D-Glucose 6-phosphate <=> D-Glucose. D-Glucose 6-phosphate + H2O <=> D-Glucose + Orthophosphate (R00303, EC 3.1.3.9). Catalysed by glucose-6-phosphatase: G6PC2, G6PC3, G6PC1.
  D-Glucose 6-phosphate <=> D-Fructose 6-phosphate (R00771, EC 5.3.1.9). Catalysed by glucose-6-phosphate isomerase: GPI.
  D-Glucose 6-phosphate <=> 1D-myo-Inositol 3-phosphate (R07324, EC 5.5.1.4). Catalysed by myo-inositol-1-phosphate synthase: ISYNA1 (124523670).
  D-Ornithine <=> 5-Amino-2-oxopentanoic acid. D-Ornithine + H2O + Oxygen <=> 5-Amino-2-oxopentanoic acid + Ammonia + Hydrogen peroxide (R02457, EC 1.4.3.3). Catalysed by D-amino-acid oxidase: DAO.
  Lactosylceramide <=> Glucosylceramide. Lactosylceramide + H2O <=> Glucosylceramide + D-Galactose (R03355, EC 3.2.1.23). Catalysed by beta-galactosidase: GLB1.
  Lactosylceramide <=> GA2. UDP-N-acetyl-D-galactosamine + Lactosylceramide <=> UDP + GA2 (R05938, EC 2.4.1.92). Catalysed by (N-Acetylneuraminyl)-galactosylglucosylceramide N-acetylgalactosaminyltransferase: B4GALNT1.
  GA2 <=> Asialo-GM1. UDP-D-galactose + GA2 <=> UDP + Asialo-GM1 (R05956, EC 2.4.1.62). Catalysed by ganglioside galactosyltransferase: B3GALT4.
  Asialo-GM1 <=> GM1b. CMP-N-acetylneuraminate + Asialo-GM1 <=> CMP + GM1b (R05957, EC 2.4.3.2). Catalysed by beta-galactoside alpha-2,3-sialyltransferase (sialyltransferase 4A): ST3GAL1; beta-galactoside alpha-2,3-sialyltransferase (sialyltransferase 4B): ST3GAL2.
  GM1b <=> GD1c. CMP-N-acetylneuraminate + GM1b <=> CMP + GD1c (R05958). Catalysed by alpha-N-acetyl-neuraminate alpha-2,8-sialyltransferase (sialyltransferase 8E): ST8SIA5.
  Lactosylceramide <=> Lactosylceramide sulfate. 3'-Phosphoadenylyl sulfate + Lactosylceramide <=> Adenosine 3',5'-bisphosphate + Lactosylceramide sulfate (R12960, EC 2.8.2.11). Catalysed by galactosylceramide sulfotransferase: GAL3ST1.
  Lactosylceramide sulfate <=> Gangliotriaosylceramide-II3 sulfate. UDP-N-acetyl-D-galactosamine + Lactosylceramide sulfate <=> UDP + Gangliotriaosylceramide-II3 sulfate (R12962, EC 2.4.1.92). Catalysed by (N-Acetylneuraminyl)-galactosylglucosylceramide N-acetylgalactosaminyltransferase: B4GALNT1.
  Lactosylceramide sulfate <=> Gangliotriaosylceramide-II3 sulfate. Gangliotriaosylceramide-II3 sulfate + H2O <=> Lactosylceramide sulfate + N-Acetyl-D-galactosamine (R12963, EC 3.2.1.52). Catalysed by hexosaminidase: HEXA, HEXB.
  Lactosylceramide <=> Lactosylceramide sulfate. Lactosylceramide sulfate + H2O <=> Lactosylceramide + Sulfate (R12961, EC 3.1.6.8). Catalysed by arylsulfatase A: ARSA.
  Glutathione <=> Cys-Gly. Glutathione + H2O <=> Cys-Gly + L-Glutamate (R00494, EC 3.4.19.13). Catalysed by gamma-glutamyltranspeptidase / glutathione hydrolase: GGT7 (124504072), GGT6 (124519448); gamma-glutamyltranspeptidase / glutathione hydrolase / leukotriene-C4 hydrolase: GGT5 (124518274), GGT1 (124518307).
  Cys-Gly <=> Glycine + L-Cysteine. Cys-Gly + H2O <=> L-Cysteine + Glycine (R00899, EC 3.4.11.1, 3.4.11.2). Catalysed by aminopeptidase N: ANPEP (124517301); cytosol aminopeptidase: LAP3 (124520280).
  Glutathione <=> (5-L-Glutamyl)-L-amino acid. Glutathione + L-Amino acid <=> Cys-Gly + (5-L-Glutamyl)-L-amino acid (R01262, EC 2.3.2.2). Catalysed by gamma-glutamyltranspeptidase / glutathione hydrolase: GGT7, GGT6; gamma-glutamyltranspeptidase / glutathione hydrolase / leukotriene-C4 hydrolase: GGT5, GGT1.
  (5-L-Glutamyl)-L-amino acid <=> 5-Oxoproline. (5-L-Glutamyl)-L-amino acid <=> 5-Oxoproline + L-Amino acid (R03749, EC 4.3.2.9). Catalysed by gamma-glutamylcyclotransferase: GGCT.
